One subsystem of The Consensus Genome-Scale Metabolic Model of Yeast (hongzhonglu/digital_cell_course), a genome-scale metabolic model of Saccharomyces cerevisiae S288C: 11 reactions and 19 genes.

- H+ + L-glycine + succinyl-CoA => 5-aminolevulinate + CO2 + CoA in the mitochondrion. 5-aminolevulinate synthase (EC 2.3.1.37), encoded by HEM1 [YDR232W]. KEGG R00830; MetaNetX MNXR95695.
- 2 5-aminolevulinate => H+ + 2 H2O + porphobilinogen in the cytoplasm. porphobilinogen synthase (EC 4.2.1.24), encoded by HEM2 [YGL040C]. KEGG R00036; MetaNetX MNXR103095.
- H2O + 4 porphobilinogen => 4 ammonium + preuroporphyrinogen in the cytoplasm. hydroxymethylbilane synthase (EC 2.5.1.61), encoded by HEM3 [YDL205C]. KEGG R00084; MetaNetX MNXR100658.
- preuroporphyrinogen => H2O + uroporphyrinogen III in the cytoplasm. uroporphyrinogen-III synthase (EC 4.2.1.75), encoded by HEM4 [YOR278W]. KEGG R03165; MetaNetX MNXR105139.
- 4 H+ + uroporphyrinogen III => 4 CO2 + coproporphyrinogen III in the cytoplasm. uroporphyrinogen decarboxylase (uroporphyrinogen III) (EC 4.1.1.37), encoded by HEM12 [YDR047W]. KEGG R03197; MetaNetX MNXR105140.
- coproporphyrinogen III + 2 H+ + oxygen => 2 CO2 + 2 H2O + protoporphyrinogen in the cytoplasm. coproporphyrinogen oxidase (O2 required) (EC 1.3.3.3), encoded by HEM13 [YDR044W]. KEGG R03220; MetaNetX MNXR96880.
- 3 oxygen + 2 protoporphyrinogen => 6 H2O + 2 protoporphyrin in the mitochondrion. protoporphyrinogen oxidase (EC 1.3.3.4), encoded by HEM14 [YER014W]. KEGG R03222; MetaNetX MNXR103132.
- iron(2+) + protoporphyrin => ferroheme b + 2 H+ in the mitochondrion. ferrochelatase (EC 4.99.1.1), encoded by HEM15 [YOR176W]. KEGG R00310; MetaNetX MNXR99471.
- farnesyl diphosphate + ferroheme b + H2O => diphosphate + heme o in the mitochondrion. Heme O synthase (EC 2.5.1.-), encoded by COX10 [YPL172C]. PMID 11788607. KEGG R07411; MetaNetX MNXR100596.
- heme o + NADH + oxygen => H2O + heme a + NAD in the mitochondrion. heme O monooxygenase (EC 1.18.1.6), encoded by COX15 [YER141W] or (ARH1 [YDR376W] and YAH1 [YPL252C]). PMID 11788607. MetaNetX MNXR100595.
- NADPH [cytoplasm] + 2 iron(3+) [extracellular] <=> H+ [cytoplasm] + 2 iron(2+) [cytoplasm] + NADP(+) [cytoplasm]. Fe(II):NADP+ oxidoreductase (EC 1.16.1.7), encoded by FRE8 [YLR047C] or FRE2 [YKL220C] or FRE1 [YLR214W] or FRE4 [YNR060W] or FRE7 [YOL152W] or FRE3 [YOR381W] or FRE5 [YOR384W]. KEGG R09541; MetaNetX MNXR112960. added after new annotation (PR #142)

Subsystem: Porphyrin and chlorophyll metabolism